GintestinalisAssemblageAWB (maureencarey/paradigm): Fatty Acid Metabolism
Organism: an organism or community that the file does not name
10 reactions and 3 genes.
The model file names no subsystems; reactions are grouped by the subsystem or pathway that their identifiers have in BiGG, VMH, KEGG or MetaCyc, so a group may be only a fragment of its pathway.

reaction | equation | compartment | EC | gene rule | PMID
Fatty acid oxidation (n-C16:0) | ATP + 8 CoA + 7 FAD + 7 H2O + Hexadecanoate (n-C16:0) + 7 NAD+ → 8 Acetyl-CoA + AMP + 7 FADH2 + 7 H+ + 7 NADH + Diphosphate | cytosol | - | GL50803_3287-t26_1-p1 | -
Fatty acid oxidation (tetradecanoate) | ATP + 7 CoA + 6 FAD + 6 H2O + 6 NAD+ + Tetradecanoate (n-C14:0) → 7 Acetyl-CoA + AMP + 6 FADH2 + 6 H+ + 6 NADH + Diphosphate | cytosol | - | GL50803_3287-t26_1-p1 | -
Coniferonic acid:CoA ligase (AMP-forming) | ATP + Coniferonic acid (18:4(5Z,9Z,12Z,15Z)) + CoA → AMP + Coniferonyl-coa + H+ + Diphosphate | cytosol | - | GL50803_9062-t26_1-p1 | -
Fatty acid  CoA ligase  tetradecenoate | ATP + CoA + Tetradecenoate (n-C14:1) → AMP + Diphosphate + Tetradecenoyl-CoA (n-C14:1CoA) | cytosol | 6.2.1.3 | GL50803_9062-t26_1-p1 | -
Pinolenic acid:CoA ligase (AMP-forming) | ATP + CoA + Pinolenic acid (18:3(5Z,9Z,12Z)) → AMP + Pinolenyl-coa + Diphosphate | cytosol | - | GL50803_9062-t26_1-p1 | -
Long-Chain-Fatty-Acid Coenzyme A Ligase | ATP + CoA + Dodecanoate (n-C12:0) → AMP + Dodecanoyl-CoA (n-C12:0CoA) + Diphosphate | cytosol | - | - | -
Fatty acyl ACP hydrolase | H2O + Octadecanoyl-ACP (n-C18:0ACP) → Acyl carrier protein + H+ + Octadecanoate (n-C18:0) | cytosol | 3.1.2.14 | - | -
Fatty acid synthase  n C240   lumped reaction | 9 H+ + 3 Malonyl CoA C24H33N7O19P3S + 6 NADPH + Octadecanoate (n-C18:0) → 3 CO2 + 3 CoA + 3 H2O + 6 NADP+ + Tetracosanoate n C240 | cytosol | - | GL50803_88581-t26_1-p1 | -
Fatty acid synthase  n C260 | 3 H+ + Malonyl CoA C24H33N7O19P3S + 2 NADPH + Tetracosanoate n C240 → CO2 + CoA + H2O + Hexacosanoate n C260 + 2 NADP+ | cytosol | - | GL50803_88581-t26_1-p1 | -
Fatty acid oxidation (octadecanoate) | ATP + 9 CoA + 8 FAD + 8 H2O + 8 NAD+ + Octadecanoate (n-C18:0) → 9 Acetyl-CoA + AMP + 8 FADH2 + 8 H+ + 8 NADH + Diphosphate | cytosol | - | GL50803_3287-t26_1-p1 | -